One subsystem of Homo sapiens (matthiaskoenig/cy3sbml), a genome-scale metabolic model of Homo sapiens: 5 reactions and 14 genes.

- Hydrogen peroxide + Methanol → Formaldehyde + 2 H2O in the cytosol. Peroxidase (multiple substrates) (EC 1.11.1.21, 1.11.1.6, 1.11.1.7), encoded by EPX.
- Methanol + NAD+ ⇌ Formaldehyde + H+ + NADH in the cytosol. Alcohol dehydrogenase (methanol) (EC 1.1.1.244), encoded by ADH1A or ADH1C or ADH5 or ADH7 or (ADH1B and ADH1C) or (ADH1C and ADH1A) or (ADH1B and ADH1A) or PTGR3 or ADH6 or ADH1B or ADH4 or ADHFE1.
- 2 Hydrogen peroxide → 2 H2O + O2 in the peroxisome/glyoxysome. Catalase A  peroxisomal (EC 1.11.1.21, 1.11.1.6), encoded by CAT.
- H+ + Bicarbonate ⇌ Carbonic acid in the cytosol. Carboxylic acid dissociation, no gene assigned.
- CO2 + H2O ⇌ Carbonic acid in the cytosol. Carboxylic acid dissociation, encoded by CA13 or CA2 or CA1.

Subsystem: Miscellaneous